Pathway: Arginine biosynthesis - Ruegeria sp. AD91A
KEGG pathway rua00220
Organism: Ruegeria sp. AD91A (Prokaryotes > Bacteria > Alphaproteobacteria > Ruegeria)
Projected from a reference pathway through KEGG orthologs, so not all of it need apply to this organism.
Class: Metabolism > Amino acid metabolism

Ornithine biosynthesis, glutamate => ornithine (module M00028, complete in this genome)
1. L-Glutamate => N-Acetyl-L-glutamate. Acetyl-CoA + L-Glutamate <=> CoA + N-Acetyl-L-glutamate (R00259, EC 2.3.1.1). Catalysed by glutamate N-acetyltransferase / amino-acid N-acetyltransferase: argJ (D1823_15045).
2. N-Acetyl-L-glutamate => N-Acetyl-L-glutamate 5-phosphate. ATP + N-Acetyl-L-glutamate <=> ADP + N-Acetyl-L-glutamate 5-phosphate (R02649, EC 2.7.2.8). Catalysed by acetylglutamate kinase: argB (D1823_11675).
3. N-Acetyl-L-glutamate 5-phosphate => N-Acetyl-L-glutamate 5-semialdehyde. N-Acetyl-L-glutamate 5-semialdehyde + Orthophosphate + NADP+ <=> N-Acetyl-L-glutamate 5-phosphate + NADPH + H+ (R03443, EC 1.2.1.38). Catalysed by N-acetyl-gamma-glutamyl-phosphate reductase: D1823_05965.
4. N-Acetyl-L-glutamate 5-semialdehyde => N-Acetylornithine. N-Acetylornithine + 2-Oxoglutarate <=> N-Acetyl-L-glutamate 5-semialdehyde + L-Glutamate (R02283, EC 2.6.1.11). Catalysed by acetylornithine/N-succinyldiaminopimelate aminotransferase: D1823_09385.
5. N-Acetylornithine => L-Ornithine. N-Acetylornithine + H2O <=> Acetate + L-Ornithine (R00669, EC 3.5.1.16). Catalysed by acetylornithine deacetylase: argE (D1823_01970). Alternatively: N-Acetylornithine + L-Glutamate <=> L-Ornithine + N-Acetyl-L-glutamate (R02282, EC 2.3.1.35). Catalysed by glutamate N-acetyltransferase / amino-acid N-acetyltransferase: argJ.

Arginine biosynthesis, ornithine => arginine (module M00844, complete in this genome)
1. Carbamoyl phosphate + L-Ornithine => L-Citrulline. Carbamoyl phosphate + L-Ornithine <=> Orthophosphate + L-Citrulline (R01398, EC 2.1.3.3). Catalysed by ornithine carbamoyltransferase: argF (D1823_09380).
2. L-Citrulline + L-Aspartate => N-(L-Arginino)succinate. ATP + L-Citrulline + L-Aspartate <=> AMP + Diphosphate + N-(L-Arginino)succinate (R01954, EC 6.3.4.5). Catalysed by argininosuccinate synthase: D1823_14840.
3. N-(L-Arginino)succinate => L-Arginine + Fumarate. N-(L-Arginino)succinate <=> Fumarate + L-Arginine (R01086, EC 4.3.2.1). Catalysed by argininosuccinate lyase: argH (D1823_12290).

Ornithine-ammonia cycle (module M00978, partly present)
1. Ammonia => L-Glutamine. ATP + L-Glutamate + Ammonia <=> ADP + Orthophosphate + L-Glutamine (R00253, EC 6.3.1.2). Catalysed by glutamine synthetase: D1823_00990, D1823_08275, D1823_02535, D1823_02935, D1823_02945, glnA (D1823_03270).
2. L-Glutamine => Carbamoyl phosphate. 2 ATP + L-Glutamine + HCO3- + H2O <=> 2 ADP + Orthophosphate + L-Glutamate + Carbamoyl phosphate (R00575, EC 6.3.5.5). Catalysed by carbamoyl-phosphate synthase large subunit: D1823_00110; carbamoyl-phosphate synthase small subunit: D1823_07455.
3. Carbamoyl phosphate => L-Citrulline. Reaction R01398 (argF), as in step 1 of module M00844.
4. L-Citrulline => N-(L-Arginino)succinate. Reaction R01954 (D1823_14840), as in step 2 of module M00844.
5. N-(L-Arginino)succinate => L-Arginine. Reaction R01086 (argH), as in step 3 of module M00844.
6. L-Arginine => CO2 + Ammonia. Reaction R13308. No gene is listed for this step.

Further reactions
* N-Acetyl-L-citrulline => L-Citrulline. N-Acetyl-L-citrulline + H2O <=> Acetate + L-Citrulline (R09107, EC 3.5.1.16). Catalysed by acetylornithine deacetylase: argE.
* L-Arginine => L-Ornithine + Urea. L-Arginine + H2O <=> L-Ornithine + Urea (R00551, EC 3.5.3.1). Catalysed by arginase: rocF (D1823_07000), speB (D1823_10625).
* L-Glutamate <=> Ammonia. L-Glutamate + NAD+ + H2O <=> 2-Oxoglutarate + Ammonia + NADH + H+ (R00243, EC 1.4.1.3). Catalysed by glutamate dehydrogenase (NAD(P)+): D1823_08030.
* L-Glutamate <=> Ammonia. L-Glutamate + NADP+ + H2O <=> 2-Oxoglutarate + Ammonia + NADPH + H+ (R00248, EC 1.4.1.3). Catalysed by glutamate dehydrogenase (NAD(P)+): D1823_08030.
* L-Glutamine => Ammonia. L-Glutamine + H2O <=> L-Glutamate + Ammonia (R00256, EC 3.5.1.2, 6.3.5.5). Catalysed by carbamoyl-phosphate synthase large subunit: D1823_00110; carbamoyl-phosphate synthase small subunit: D1823_07455; phosphoribosylformylglycinamidine synthase subunit PurQ / glutaminase: purQ (D1823_05900).
* Urea => Ammonia + HCO3-. Urea + 2 H2O <=> HCO3- + 2 Ammonia (R13420, EC 3.5.1.5). Catalysed by urease subunit alpha: ureC (D1823_08960); urease subunit beta: D1823_08955; urease subunit gamma: D1823_08950.
* 2-Oxoglutarate => L-Glutamate. L-Aspartate + 2-Oxoglutarate <=> Oxaloacetate + L-Glutamate (R00355, EC 2.6.1.1). Catalysed by aspartate aminotransferase: D1823_12905, D1823_02775, D1823_18890; aspartate aminotransferase: D1823_14200.

Modules complete in this genome
* Ornithine biosynthesis, glutamate => ornithine (M00028)
* Arginine biosynthesis, ornithine => arginine (M00844)
